2702.157 (emmamglass/Gardnerella_Pangenome): Exchange and demand reactions
Organism: Gardnerella vaginalis
43 reactions.

Boundary reactions, extracellular, both ways: FADH2; Co3+; Mn2+; 4MOP; K+; Na+; L-Histidine; Ca2+; 3MOP; Dethiobiotin; Mg; Squalene 2,3-oxide; Cl-; TPP; Fe2+; Tetrathionate; H+; Phosphate; methymenaquinol 7; O2; L-Alanine; L-Arginine; L-Asparagine; L-Aspartate; L-Cysteine; L-Glutamine; L-Glutamate; Glycine; L-Isoleucine; L-Leucine; L-Lysine; L-Methionine; L-Phenylalanine; L-Proline; L-Serine; L-Threonine; L-Tryptophan; L-Tyrosine; L-Valine; D-Glucose; Co2+; N2.

Boundary reactions, cytosol, leaves the system: Biomass.